Pentose and glucuronate interconversions in Prevotella sp. CAG:924 (metagenomic species pangenome msp_0519)
Subsystem of Gut microbiome atlas model msp_0519, a genome-scale metabolic model of Prevotella sp. CAG:924 (metagenomic species pangenome msp_0519). It holds 14 reactions.
The model file names no subsystems; reactions are grouped by the subsystem or pathway that their identifiers have in BiGG, VMH, KEGG or MetaCyc, so a group may be only a fragment of its pathway.

- H2O + NADP + 2,5-Dioxopentanoate → NADPH + 2-Oxoglutarate + 2 H+ in the cytosol. 2,5-dioxopentanoate:NADP+ 5-oxidoreductase (EC 1.2.1.26), no gene assigned.
- H2O + 2 NAD + UDP-glucose → 2 NADH + 3 H+ + UDPglucuronate in the cytosol. UDPglucose:NAD+ oxidoreductase (EC 1.1.1.22), no gene assigned.
- NAD + Xylose ⇌ NADH + H+ + D-Xylonolactone in the cytosol. D-xylose:NAD+ 1-oxidoreductase (EC 1.1.1.175, 1.1.1.121), no gene assigned.
- NADP + Xylose ⇌ NADPH + H+ + D-Xylonolactone in the cytosol. D-xylose:NADP+ 1-oxidoreductase (EC 1.1.1.179), no gene assigned.
- Xylose ⇌ D-Lyxulose in the cytosol. D-Xylose ketol-isomerase (EC 5.3.1.5), no gene assigned.
- ATP + D-Lyxulose → ADP + D-Xylulose5-phosphate in the cytosol. ATP:D-xylulose 5-phosphotransferase (EC 2.7.1.17), no gene assigned.
- L-ribulose-5-phosphate ⇌ D-Xylulose5-phosphate in the cytosol. L-ribulose-5-phosphate 4-epimerase (EC 5.1.3.4), no gene assigned.
- Glucuronate ⇌ D-Fructuronate in the cytosol. D-Glucuronate ketol-isomerase (EC 5.3.1.12), no gene assigned.
- ATP + D-Ribulose → ADP + D-Ribulose5-phosphate in the cytosol. ATP:D-ribulose 5-phosphotransferase (EC 2.7.1.16, 2.7.1.47), no gene assigned.
- NADH + H+ + 2,5-Diketo-3-deoxy-D-gluconate → NAD + 2-keto-3-deoxygluconate in the cytosol. 2-Dehydro-3-deoxy-D-gluconate:NAD+ 5-oxidoreductase (EC 1.1.1.125, 1.1.1.127), no gene assigned.
- L-Arabinose ⇌ L-Ribulose in the cytosol. L-Arabinose ketol-isomerase (EC 5.3.1.4), no gene assigned.
- ATP + L-Ribulose → ADP + L-ribulose-5-phosphate in the cytosol. ATP:L-ribulose 5-phosphotransferase (EC 2.7.1.16), no gene assigned.
- H2O + Digalacturonate → 2 D-Galacturonate in the cytosol. rxn05122 (EC 3.2.1.67), no gene assigned.
- D-Galacturonate ⇌ D-Tagaturonate in the cytosol. D-Galacturonate ketol-isomerase (EC 5.3.1.12), no gene assigned.